One subsystem of batch_ecHMR2 (SysBioChalmers/EnzymeConstrained_humanModels), a genome-scale metabolic model of Homo sapiens: 3 reactions and 11 genes.

reaction | equation | compartment | EC | gene rule | PMID
HMR_0454 | ATP + glyceraldehyde => ADP + GAP | cytosol | - | - | -
HMR_4490 | ATP + mannose => ADP + mannose-6-phosphate | cytosol | - | HKDC1 or HK1 or HK2 or HK3 | -
HMR_4706 | fructose-2,6-bisphosphate + H2O => fructose-6-phosphate + Pi | cytosol | - | BP1 or TIGAR or DLX4 or PFKFB4 or PFKFB2 or PFKFB1 or PFKFB3 | -

Genes: HKDC1, HK1, HK2, HK3, BP1, TIGAR, DLX4, PFKFB4, PFKFB2, PFKFB1, PFKFB3

Subsystem: Fructose and Mannose metabolism